One subsystem of 28116.0 (lanl/friendlyNets), a genome-scale metabolic model of Bacteroides ovatus: 7 reactions and 6 genes.
The model file names no subsystems; reactions are grouped by the subsystem or pathway that their identifiers have in BiGG, VMH, KEGG or MetaCyc, so a group may be only a fragment of its pathway.

reaction | equation | compartment | EC | gene rule | PMID
UDP-N-acetylmuramoyl-L-alanyl-D-glutamyl-L-lysine:alanyl-D-alanine | UDP-N-acetylmuramoyl-L-alanyl-gamma-D-glutamyl-L-lysine + ATP + Ala-Ala -> ADP + Phosphate + H+ + UDPMurAc(oyl-L-Ala-D-gamma-Glu-L-Lys-D-Ala-D-Ala) | cytosol | 6.3.2.10 | QRQ55216.1 or QRQ55755.1 | -
UDPMurAc(oyl-L-Ala-D-gamma-Glu-L-Lys-D-Ala-D-Ala):undecaprenyl-phosphate phospho-N-acetylmuramoyl-pentapeptide-transferase | Undecaprenylphosphate + UDPMurAc(oyl-L-Ala-D-gamma-Glu-L-Lys-D-Ala-D-Ala) <-> MurAc(oyl-L-Ala-D-gamma-Glu-L-Lys-D-Ala-D-Ala)-diphospho- undecaprenol + UMP | cytosol | 2.7.8.13 | QRQ55060.1 | -
UDP-N-acetylmuramoyl-L-alanyl-gamma-D-glutamyl-meso-2,6-diaminopimeloyl-D-alanyl-D-alanine:undecaprenyl-phosphate phospho-N-acetylmuramoyl-pentapeptide-transferase | UDP-N-acetylmuramoyl-L-alanyl-D-glutamyl-6-carboxy-L-lysyl-D-alanyl- D-alanine + Undecaprenylphosphate <-> UMP + Undecaprenyl-diphospho-N-acetylmuramoyl-L-alanyl-D-glutamyl-meso-2-6-diaminopimeloyl-D-alanyl-D-alanine | cytosol | 2.7.8.13 | QRQ55060.1 | -
UDP-N-acetyl-D-glucosamine:undecaprenyl-diphospho-N-acetylmuramoyl-L-alanyl-gamma-D-glutamyl-meso-2,6-diaminopimeloyl-D-alanyl-D-alanine 4-beta-N-acetylglucosaminlytransferase | UDP-N-acetylglucosamine + Undecaprenyl-diphospho-N-acetylmuramoyl-L-alanyl-D-glutamyl-meso-2-6-diaminopimeloyl-D-alanyl-D-alanine <-> UDP + Undecaprenyl-diphospho-N-acetylmuramoyl--N-acetylglucosamine-L-ala-D-glu-meso-2-6-diaminopimeloyl-D-ala-D-ala | cytosol | 2.4.1.227 | QRQ59104.1 | -
UDP-N-acetyl-D-glucosamine:N-acetyl-alpha-D-muramyl(oyl-L-Ala-gamma-D-Glu-L-Lys-D-Ala-D-Ala)-diphosphoundecaprenol 4-beta-N-acetylglucosaminlytransferase | UDP-N-acetylglucosamine + MurAc(oyl-L-Ala-D-gamma-Glu-L-Lys-D-Ala-D-Ala)-diphospho- undecaprenol <-> UDP + Undecaprenyl-diphospho-N-acetylmuramoyl-(N-acetylglucosamine)-L-alanyl-gamma-D-glutamyl-L-lysyl-D-alanyl-D-alanine | cytosol | 2.4.1.227 | QRQ59104.1 | -
Undecaprenyl-diphospho-N-acetylmuramoyl-(N-acetylglucosamine)-L-alanyl-gamma-D-glutamyl-L-lysyl-D-alanyl-D-alanine:ammonia ligase (ADP-forming) | Undecaprenyl-diphospho-N-acetylmuramoyl-(N-acetylglucosamine)-L-alanyl-gamma-D-glutamyl-L-lysyl-D-alanyl-D-alanine + ATP + NH3 -> Undecaprenyl-diphospho-N-acetylmuramoyl-(N-acetylglucosamine)-L-alanyl-D-isoglutaminyl-L-lysyl-D-alanyl-D-alanine + ADP + Phosphate + H+ | cytosol | 6.3.5.- | QRQ57121.1 | -
Undecaprenyl-diphosphate phosphohydrolase | H2O + Bactoprenyl diphosphate -> Phosphate + 2 H+ + Undecaprenylphosphate | cytosol | 3.6.1.27 | QRQ54784.1 | -

Subsystem: Peptidoglycan biosynthesis